Biosynthesis of cofactors - Pseudomonas zeae (part 1 of 2)
KEGG pathway pze01240
Organism: Pseudomonas zeae (Prokaryotes > Bacteria > other Gammaproteobacteria > Pseudomonas)
Genes are placed on KEGG's reference pathway by orthology. The organism may not use every step.
Class: Pathway map

## Heme biosynthesis, plants and bacteria, glutamate => heme (module M00121, complete in this genome)
Step 1: L-Glutamate => L-Glutamyl-tRNA(Glu). tRNA(Glu) + L-Glutamate + ATP <=> L-Glutamyl-tRNA(Glu) + Diphosphate + AMP (R05578, EC 6.1.1.17). Catalysed by glutamyl-tRNA synthetase: gltX (HU754_019630).
Step 2: L-Glutamyl-tRNA(Glu) => (S)-4-Amino-5-oxopentanoate. L-Glutamyl-tRNA(Glu) + NADPH + H+ <=> (S)-4-Amino-5-oxopentanoate + tRNA(Glu) + NADP+ (R04109, EC 1.2.1.70). Catalysed by glutamyl-tRNA reductase: hemA (HU754_025160).
Step 3: (S)-4-Amino-5-oxopentanoate => 5-Aminolevulinate. 5-Aminolevulinate <=> (S)-4-Amino-5-oxopentanoate (R02272, EC 5.4.3.8). Catalysed by glutamate-1-semialdehyde 2,1-aminomutase: hemL (HU754_026435).
Step 4: 5-Aminolevulinate => Porphobilinogen. 2 5-Aminolevulinate <=> Porphobilinogen + 2 H2O (R00036, EC 4.2.1.24). Catalysed by porphobilinogen synthase: hemB (HU754_020020), hemB (HU754_029070).
Step 5: Porphobilinogen => Hydroxymethylbilane. 4 Porphobilinogen + H2O <=> Hydroxymethylbilane + 4 Ammonia (R00084, EC 2.5.1.61). Catalysed by hydroxymethylbilane synthase: hemC (HU754_029180).
Step 6: Hydroxymethylbilane => Uroporphyrinogen III. Hydroxymethylbilane <=> Uroporphyrinogen III + H2O (R03165, EC 4.2.1.75). Catalysed by uroporphyrinogen-III synthase: HU754_029175.
Step 7: Uroporphyrinogen III => Coproporphyrinogen III. Uroporphyrinogen III <=> Coproporphyrinogen III + 4 CO2 (R03197, EC 4.1.1.37). Catalysed by uroporphyrinogen decarboxylase: hemE (HU754_003185).
Step 8: Coproporphyrinogen III => Protoporphyrinogen IX. Coproporphyrinogen III + Oxygen <=> Protoporphyrinogen IX + 2 CO2 + 2 H2O (R03220, EC 1.3.3.3). Catalysed by coproporphyrinogen III oxidase: hemF (HU754_001155). Alternatively: Coproporphyrinogen III + 2 S-Adenosyl-L-methionine <=> Protoporphyrinogen IX + 2 CO2 + 2 L-Methionine + 2 5'-Deoxyadenosine (R06895, EC 1.3.98.3). Catalysed by oxygen-independent coproporphyrinogen III oxidase: hemN (HU754_010670).
Step 9: Protoporphyrinogen IX => Protoporphyrin. Protoporphyrinogen IX + 3 Acceptor <=> Protoporphyrin + 3 Reduced acceptor (R12605, EC 1.3.99.-). Catalysed by protoporphyrinogen IX oxidase: hemJ (HU754_027280).
Step 10: Protoporphyrin => Heme. Protoporphyrin + Fe2+ <=> Heme + 2 H+ (R00310, EC 4.98.1.1). Catalysed by protoporphyrin/coproporphyrin ferrochelatase: hemH (HU754_025065).

## Cobalamin biosynthesis, cobyrinate a,c-diamide => cobalamin (module M00122, complete in this genome)
Step 1: Cob(II)yrinate a,c diamide => Adenosyl cobyrinate a,c diamide. 2 ATP + 2 Cob(II)yrinate a,c diamide + [Reduced NADPH---hemoprotein reductase] <=> 2 Triphosphate + 2 Adenosyl cobyrinate a,c diamide + [Oxidized NADPH---hemoprotein reductase] (R12184, EC 2.5.1.17). Catalysed by cob(I)alamin adenosyltransferase: HU754_023345; cob(I)alamin adenosyltransferase: cobO (HU754_009755).
Step 2: Adenosyl cobyrinate a,c diamide => Adenosyl cobyrinate hexaamide. Adenosyl cobyrinate a,c diamide + 4 L-Glutamine + 4 ATP + 4 H2O <=> Adenosyl cobyrinate hexaamide + 4 L-Glutamate + 4 Orthophosphate + 4 ADP (R05225, EC 6.3.5.10). Catalysed by adenosylcobyric acid synthase: HU754_009780.
Step 3: Adenosyl cobyrinate hexaamide => Adenosyl cobinamide. ATP + Adenosyl cobyrinate hexaamide + (R)-1-Aminopropan-2-ol <=> ADP + Orthophosphate + Adenosyl cobinamide (R07302, EC 6.3.1.10). Catalysed by cobalamin biosynthesis protein CobC: cobD (HU754_009775); adenosylcobinamide-phosphate synthase: cbiB (HU754_009770).
Step 4: Adenosyl cobinamide => Adenosyl cobinamide phosphate. Adenosyl cobinamide + ATP <=> Adenosyl cobinamide phosphate + ADP (R05221, EC 2.7.1.156). Catalysed by adenosylcobinamide kinase / adenosylcobinamide-phosphate guanylyltransferase: cobU (HU754_009785). Alternatively: Adenosyl cobinamide + GTP <=> Adenosyl cobinamide phosphate + GDP (R06558, EC 2.7.1.156). Catalysed by adenosylcobinamide kinase / adenosylcobinamide-phosphate guanylyltransferase: cobU.
Alternative to steps 3-4: Adenosyl cobyrinate hexaamide => Adenosyl cobinamide phosphate. Adenosyl cobyrinate hexaamide + D-1-Aminopropan-2-ol O-phosphate + ATP <=> Adenosyl cobinamide phosphate + ADP + Orthophosphate (R06529, EC 6.3.1.10). Catalysed by cobalamin biosynthesis protein CobC: cobD; adenosylcobinamide-phosphate synthase: cbiB.
Step 5: Adenosyl cobinamide phosphate => Adenosine-GDP-cobinamide. Adenosyl cobinamide phosphate + GTP <=> Adenosine-GDP-cobinamide + Diphosphate (R05222, EC 2.7.7.62). Catalysed by adenosylcobinamide kinase / adenosylcobinamide-phosphate guanylyltransferase: cobU.
Step 6: New starting compound: Dimethylbenzimidazole => N1-(5-Phospho-alpha-D-ribosyl)-5,6-dimethylbenzimidazole. Nicotinate D-ribonucleotide + Dimethylbenzimidazole <=> Nicotinate + N1-(5-Phospho-alpha-D-ribosyl)-5,6-dimethylbenzimidazole + H+ (R04148, EC 2.4.2.21). Catalysed by nicotinate-nucleotide--dimethylbenzimidazole phosphoribosyltransferase: cobT (HU754_009790).
Step 7: N1-(5-Phospho-alpha-D-ribosyl)-5,6-dimethylbenzimidazole => alpha-Ribazole. N1-(5-Phospho-alpha-D-ribosyl)-5,6-dimethylbenzimidazole + H2O <=> alpha-Ribazole + Orthophosphate (R04594, EC 3.1.3.73). Catalysed by alpha-ribazole phosphatase: HU754_009795.
Step 8: Adenosine-GDP-cobinamide + alpha-Ribazole => Cobamide coenzyme. Cobamide coenzyme + GMP <=> Adenosine-GDP-cobinamide + alpha-Ribazole (R05223, EC 2.7.8.26). Catalysed by adenosylcobinamide-GDP ribazoletransferase: HU754_009800.

## Pimeloyl-ACP biosynthesis, BioC-BioH pathway, malonyl-ACP => pimeloyl-ACP (module M00572, complete in this genome)
Step 1: Malonyl-[acyl-carrier protein] => Malonyl-[acp] methyl ester. S-Adenosyl-L-methionine + Malonyl-[acyl-carrier protein] <=> S-Adenosyl-L-homocysteine + Malonyl-[acp] methyl ester (R09543, EC 2.1.1.197). Catalysed by malonyl-CoA O-methyltransferase: bioC (HU754_027670).
Step 2: Malonyl-[acp] methyl ester => 3-Ketoglutaryl-[acp] methyl ester. Malonyl-[acp] methyl ester + Malonyl-[acyl-carrier protein] <=> 3-Ketoglutaryl-[acp] methyl ester + CO2 + Acyl-carrier protein (R10115, EC 2.3.1.179, 2.3.1.41). Catalysed by 3-oxoacyl-[acyl-carrier-protein] synthase I: HU754_003230, fabB (HU754_022260); 3-oxoacyl-[acyl-carrier-protein] synthase II: HU754_003215, HU754_004970, fabF (HU754_021425), fabF (HU754_021940).
Step 3: 3-Ketoglutaryl-[acp] methyl ester => 3-Hydroxyglutaryl-[acp] methyl ester. 3-Ketoglutaryl-[acp] methyl ester + NADPH + H+ <=> 3-Hydroxyglutaryl-[acp] methyl ester + NADP+ (R10116, EC 1.1.1.100). Catalysed by 3-oxoacyl-[acyl-carrier protein] reductase: fabG (HU754_003220), HU754_004715, HU754_004985, HU754_010350, HU754_014690, fabG (HU754_021950), HU754_023765.
Step 4: 3-Hydroxyglutaryl-[acp] methyl ester => Enoylglutaryl-[acp] methyl ester. 3-Hydroxyglutaryl-[acp] methyl ester <=> Enoylglutaryl-[acp] methyl ester + H2O (R10117, EC 4.2.1.59). Catalysed by 3-hydroxyacyl-[acyl-carrier-protein] dehydratase: fabZ (HU754_007085).
Step 5: Enoylglutaryl-[acp] methyl ester => Glutaryl-[acp] methyl ester. Enoylglutaryl-[acp] methyl ester + NADPH + H+ <=> Glutaryl-[acp] methyl ester + NADP+ (R10118, EC 1.3.1.10). Catalysed by enoyl-[acyl-carrier protein] reductase I: HU754_012625.
Step 6: Glutaryl-[acp] methyl ester => 3-Ketopimeloyl-[acp] methyl ester. Glutaryl-[acp] methyl ester + Malonyl-[acyl-carrier protein] <=> 3-Ketopimeloyl-[acp] methyl ester + CO2 + Acyl-carrier protein (R10119, EC 2.3.1.179, 2.3.1.41). Catalysed by 3-oxoacyl-[acyl-carrier-protein] synthase I: HU754_003230, fabB; 3-oxoacyl-[acyl-carrier-protein] synthase II: HU754_003215, HU754_004970, fabF.
Step 7: 3-Ketopimeloyl-[acp] methyl ester => 3-Hydroxypimeloyl-[acp] methyl ester. 3-Ketopimeloyl-[acp] methyl ester + NADPH + H+ <=> 3-Hydroxypimeloyl-[acp] methyl ester + NADP+ (R10120, EC 1.1.1.100). Catalysed by 3-oxoacyl-[acyl-carrier protein] reductase: fabG, HU754_004715, HU754_004985, HU754_010350, HU754_014690, HU754_023765.
Step 8: 3-Hydroxypimeloyl-[acp] methyl ester => Enoylpimeloyl-[acp] methyl ester. 3-Hydroxypimeloyl-[acp] methyl ester <=> Enoylpimeloyl-[acp] methyl ester + H2O (R10121, EC 4.2.1.59). Catalysed by 3-hydroxyacyl-[acyl-carrier-protein] dehydratase: fabZ.
Step 9: Enoylpimeloyl-[acp] methyl ester => Pimeloyl-[acyl-carrier protein] methyl ester. Enoylpimeloyl-[acp] methyl ester + NADPH + H+ <=> Pimeloyl-[acyl-carrier protein] methyl ester + NADP+ (R10122, EC 1.3.1.10). Catalysed by enoyl-[acyl-carrier protein] reductase I: HU754_012625.
Step 10: Pimeloyl-[acyl-carrier protein] methyl ester => Pimeloyl-[acyl-carrier protein]. Pimeloyl-[acyl-carrier protein] methyl ester + H2O <=> Pimeloyl-[acyl-carrier protein] + Methanol (R09725, EC 3.1.1.85). Catalysed by pimeloyl-[acyl-carrier protein] methyl ester esterase: HU754_027675.

## Riboflavin biosynthesis, plants and bacteria, GTP => riboflavin/FMN/FAD (module M00125, complete in this genome)
Step 1: GTP => 2,5-Diamino-6-(5-phospho-D-ribosylamino)pyrimidin-4(3H)-one. GTP + 4 H2O <=> Formate + 2,5-Diamino-6-(5-phospho-D-ribosylamino)pyrimidin-4(3H)-one + 2 Orthophosphate (R00425, EC 3.5.4.25). Catalysed by GTP cyclohydrolase II: ribA (HU754_026780); 3,4-dihydroxy 2-butanone 4-phosphate synthase / GTP cyclohydrolase II: HU754_017455, HU754_026810.
Step 2: 2,5-Diamino-6-(5-phospho-D-ribosylamino)pyrimidin-4(3H)-one => 5-Amino-6-(5'-phosphoribosylamino)uracil. 2,5-Diamino-6-(5-phospho-D-ribosylamino)pyrimidin-4(3H)-one + H2O <=> 5-Amino-6-(5'-phosphoribosylamino)uracil + Ammonia (R03459, EC 3.5.4.26). Catalysed by diaminohydroxyphosphoribosylaminopyrimidine deaminase / 5-amino-6-(5-phosphoribosylamino)uracil reductase: ribD (HU754_026820).
Step 3: 5-Amino-6-(5'-phosphoribosylamino)uracil => 5-Amino-6-(5'-phospho-D-ribitylamino)uracil. 5-Amino-6-(5'-phospho-D-ribitylamino)uracil + NADP+ <=> 5-Amino-6-(5'-phosphoribosylamino)uracil + NADPH + H+ (R03458, EC 1.1.1.193). Catalysed by diaminohydroxyphosphoribosylaminopyrimidine deaminase / 5-amino-6-(5-phosphoribosylamino)uracil reductase: ribD.
Step 4: 5-Amino-6-(5'-phospho-D-ribitylamino)uracil => 5-Amino-6-(1-D-ribitylamino)uracil. 5-Amino-6-(5'-phospho-D-ribitylamino)uracil + H2O <=> 5-Amino-6-(1-D-ribitylamino)uracil + Orthophosphate (R07280, EC 3.1.3.104). Catalysed by FMN hydrolase / 5-amino-6-(5-phospho-D-ribitylamino)uracil phosphatase: HU754_029255.
Step 5: New starting compound: D-Ribulose 5-phosphate => L-3,4-Dihydroxybutan-2-one 4-phosphate. D-Ribulose 5-phosphate <=> L-3,4-Dihydroxybutan-2-one 4-phosphate + Formate (R07281, EC 4.1.99.12). Catalysed by 3,4-dihydroxy 2-butanone 4-phosphate synthase / GTP cyclohydrolase II: HU754_017455, HU754_026810.
Step 6: 5-Amino-6-(1-D-ribitylamino)uracil + L-3,4-Dihydroxybutan-2-one 4-phosphate => 6,7-Dimethyl-8-(D-ribityl)lumazine. 5-Amino-6-(1-D-ribitylamino)uracil + L-3,4-Dihydroxybutan-2-one 4-phosphate <=> 6,7-Dimethyl-8-(D-ribityl)lumazine + 2 H2O + Orthophosphate (R04457, EC 2.5.1.78). Catalysed by 6,7-dimethyl-8-ribityllumazine synthase: HU754_022600, ribE (HU754_026805).
Step 7: 6,7-Dimethyl-8-(D-ribityl)lumazine => Riboflavin. 2 6,7-Dimethyl-8-(D-ribityl)lumazine <=> Riboflavin + 5-Amino-6-(1-D-ribitylamino)uracil (R00066, EC 2.5.1.9). Catalysed by riboflavin synthase: HU754_026815.
Step 8: Riboflavin => FMN. ATP + Riboflavin <=> ADP + FMN (R00549, EC 2.7.1.26). Catalysed by riboflavin kinase / FMN adenylyltransferase: ribF (HU754_025780).
Step 9: FMN => FAD. ATP + FMN <=> Diphosphate + FAD (R00161, EC 2.7.7.2). Catalysed by riboflavin kinase / FMN adenylyltransferase: ribF.

## Ubiquinone biosynthesis, prokaryotes, chorismate (+ polyprenyl-PP) => ubiquinol (module M00117, complete in this genome)
Step 1: Chorismate <=> 4-Hydroxybenzoate. 4-Hydroxybenzoate + Pyruvate <=> Chorismate (R01302, EC 4.1.3.40). Catalysed by chorismate lyase: HU754_000475.
Step 2: 4-Hydroxybenzoate + all-trans-Polyprenyl diphosphate => 4-Hydroxy-3-polyprenylbenzoate. all-trans-Polyprenyl diphosphate + 4-Hydroxybenzoate <=> 4-Hydroxy-3-polyprenylbenzoate + Diphosphate (R05000, EC 2.5.1.39). Catalysed by 4-hydroxybenzoate polyprenyltransferase: ubiA (HU754_000480).
Step 3: 4-Hydroxy-3-polyprenylbenzoate => 2-Polyprenylphenol. 2-Polyprenylphenol + CO2 <=> 4-Hydroxy-3-polyprenylbenzoate (R04985, EC 4.1.1.98). Catalysed by 4-hydroxy-3-polyprenylbenzoate decarboxylase: ubiD (HU754_029020); flavin prenyltransferase: HU754_018430, ubiX (HU754_026650).
Step 4: 2-Polyprenylphenol => 2-Polyprenyl-6-hydroxyphenol. 2-Polyprenylphenol + NADPH + H+ + Oxygen <=> 2-Polyprenyl-6-hydroxyphenol + NADP+ + H2O (R08768, EC 1.14.13.240). Catalysed by 2-polyprenylphenol 6-hydroxylase: HU754_028930.
Step 5: 2-Polyprenyl-6-hydroxyphenol => 2-Polyprenyl-6-methoxyphenol. 2-Polyprenyl-6-hydroxyphenol + S-Adenosyl-L-methionine <=> 2-Polyprenyl-6-methoxyphenol + S-Adenosyl-L-homocysteine (R08769, EC 2.1.1.222). Catalysed by 2-polyprenyl-6-hydroxyphenyl methylase / 3-demethylubiquinone-9 3-methyltransferase: ubiG (HU754_021575).
Step 6: 2-Polyprenyl-6-methoxyphenol => 2-Methoxy-6-all-trans-polyprenyl-1,4-benzoquinol. 2-Polyprenyl-6-methoxyphenol + Oxygen <=> 2-Methoxy-6-all-trans-polyprenyl-1,4-benzoquinol + H2O (R12658, EC 1.14.13.-). Catalysed by 2-octaprenyl-6-methoxyphenol hydroxylase: ubiH (HU754_028940).
Step 7: 2-Methoxy-6-all-trans-polyprenyl-1,4-benzoquinol => 5-Methoxy-2-methyl-3-(all-trans-polyprenyl)benzene-1,4-diol. S-Adenosyl-L-methionine + 2-Methoxy-6-all-trans-polyprenyl-1,4-benzoquinol <=> S-Adenosyl-L-homocysteine + 5-Methoxy-2-methyl-3-(all-trans-polyprenyl)benzene-1,4-diol (R09737, EC 2.1.1.201). Catalysed by demethylmenaquinone methyltransferase / 2-methoxy-6-polyprenyl-1,4-benzoquinol methylase: ubiE (HU754_003045).
Step 8: 5-Methoxy-2-methyl-3-(all-trans-polyprenyl)benzene-1,4-diol => 3-Demethylubiquinol. 5-Methoxy-2-methyl-3-(all-trans-polyprenyl)benzene-1,4-diol + Reduced acceptor + Oxygen <=> 3-Demethylubiquinol + Acceptor + H2O (R12067, EC 1.14.99.60). Catalysed by 3-demethoxyubiquinol 3-hydroxylase: coq7 (HU754_027305).
Step 9: 3-Demethylubiquinol => Ubiquinol. S-Adenosyl-L-methionine + 3-Demethylubiquinol <=> S-Adenosyl-L-homocysteine + Ubiquinol (R12657, EC 2.1.1.64). Catalysed by 2-polyprenyl-6-hydroxyphenyl methylase / 3-demethylubiquinone-9 3-methyltransferase: ubiG.

## Siroheme biosynthesis, glutamyl-tRNA => siroheme (module M00846, complete in this genome)
Step 1: L-Glutamyl-tRNA(Glu) => (S)-4-Amino-5-oxopentanoate. Reaction R04109 (hemA), as in step 2 of module M00121.
Step 2: (S)-4-Amino-5-oxopentanoate => 5-Aminolevulinate. Reaction R02272 (hemL), as in step 3 of module M00121.
Step 3: 5-Aminolevulinate => Porphobilinogen. Reaction R00036 (hemB), as in step 4 of module M00121.
Step 4: Porphobilinogen => Hydroxymethylbilane. Reaction R00084 (hemC), as in step 5 of module M00121.
Step 5: Hydroxymethylbilane => Uroporphyrinogen III. Reaction R03165 (HU754_029175), as in step 6 of module M00121.
Step 6: Uroporphyrinogen III => Precorrin 2. 2 S-Adenosyl-L-methionine + Uroporphyrinogen III <=> 2 S-Adenosyl-L-homocysteine + Precorrin 2 (R03194, EC 2.1.1.107). Catalysed by uroporphyrin-III C-methyltransferase / precorrin-2 dehydrogenase / sirohydrochlorin ferrochelatase: cysG (HU754_011605); uroporphyrin-III C-methyltransferase: cobA (HU754_010495); uroporphyrin-III C-methyltransferase: HU754_029170.
Step 7: Precorrin 2 => Sirohydrochlorin. Precorrin 2 + NAD+ <=> Sirohydrochlorin + NADH + H+ (R03947, EC 1.3.1.76). Catalysed by uroporphyrin-III C-methyltransferase / precorrin-2 dehydrogenase / sirohydrochlorin ferrochelatase: cysG.
Step 8: Sirohydrochlorin => Siroheme. Siroheme + 2 H+ <=> Fe2+ + Sirohydrochlorin (R02864, EC 4.99.1.4). Catalysed by uroporphyrin-III C-methyltransferase / precorrin-2 dehydrogenase / sirohydrochlorin ferrochelatase: cysG.

## Tetrahydrofolate biosynthesis, GTP => THF (module M00126, complete in this genome)
Step 1: GTP => Formamidopyrimidine nucleoside triphosphate. GTP + H2O <=> Formamidopyrimidine nucleoside triphosphate (R00428, EC 3.5.4.16). Catalysed by GTP cyclohydrolase IA: folE (HU754_005915), folE (HU754_010150), folE (HU754_014315); GTP cyclohydrolase IB: HU754_000755.
Step 2: Formamidopyrimidine nucleoside triphosphate => 2,5-Diaminopyrimidine nucleoside triphosphate. Formamidopyrimidine nucleoside triphosphate + H2O <=> 2,5-Diaminopyrimidine nucleoside triphosphate + Formate (R05046, EC 3.5.4.16). Catalysed by GTP cyclohydrolase IA: folE; GTP cyclohydrolase IB: HU754_000755.
Step 3: 2,5-Diaminopyrimidine nucleoside triphosphate <=> 2,5-Diamino-6-(5'-triphosphoryl-3',4'-trihydroxy-2'-oxopentyl)-amino-4-oxopyrimidine (R05048, EC 3.5.4.16). Catalysed by GTP cyclohydrolase IA: folE; GTP cyclohydrolase IB: HU754_000755.
Step 4: 2,5-Diamino-6-(5'-triphosphoryl-3',4'-trihydroxy-2'-oxopentyl)-amino-4-oxopyrimidine => 7,8-Dihydroneopterin 3'-triphosphate. 7,8-Dihydroneopterin 3'-triphosphate + H2O <=> 2,5-Diamino-6-(5'-triphosphoryl-3',4'-trihydroxy-2'-oxopentyl)-amino-4-oxopyrimidine (R04639, EC 3.5.4.16). Catalysed by GTP cyclohydrolase IA: folE; GTP cyclohydrolase IB: HU754_000755.
Step 5: 7,8-Dihydroneopterin 3'-triphosphate => Dihydroneopterin phosphate. Reaction R04638. No gene is listed for this step.
Step 6: Dihydroneopterin phosphate => 7,8-Dihydroneopterin. Reaction R04621. No gene is listed for this step.
Alternative to steps 5-6: 7,8-Dihydroneopterin 3'-triphosphate => 7,8-Dihydroneopterin. 7,8-Dihydroneopterin 3'-triphosphate + 3 H2O <=> 7,8-Dihydroneopterin + 3 Orthophosphate (R04620, EC 3.1.3.1). Catalysed by alkaline phosphatase D: HU754_003415, HU754_005435, family.
Step 7: 7,8-Dihydroneopterin => 6-(Hydroxymethyl)-7,8-dihydropterin. 7,8-Dihydroneopterin <=> Glycolaldehyde + 6-(Hydroxymethyl)-7,8-dihydropterin (R03504, EC 4.1.2.25). Catalysed by 7,8-dihydroneopterin aldolase/epimerase/oxygenase: folB (HU754_027480).
Step 8: 6-(Hydroxymethyl)-7,8-dihydropterin => 6-Hydroxymethyl-7,8-dihydropterin diphosphate. ATP + 6-(Hydroxymethyl)-7,8-dihydropterin <=> AMP + 6-Hydroxymethyl-7,8-dihydropterin diphosphate (R03503, EC 2.7.6.3). Catalysed by 2-amino-4-hydroxy-6-hydroxymethyldihydropteridine diphosphokinase: folK (HU754_025535), folK (HU754_027475).
Step 9: From the product of step 7: 6-(Hydroxymethyl)-7,8-dihydropterin => Dihydropteroate. 6-(Hydroxymethyl)-7,8-dihydropterin + 4-Aminobenzoate <=> Dihydropteroate + H2O (R03066, EC 2.5.1.15). Catalysed by dihydropteroate synthase: folP (HU754_005305).
Step 10: From the product of step 8: 6-Hydroxymethyl-7,8-dihydropterin diphosphate => Dihydropteroate. 6-Hydroxymethyl-7,8-dihydropterin diphosphate + 4-Aminobenzoate <=> Diphosphate + Dihydropteroate (R03067, EC 2.5.1.15). Catalysed by dihydropteroate synthase: folP.
Step 11: Dihydropteroate => Dihydrofolate. ATP + Dihydropteroate + L-Glutamate <=> ADP + Orthophosphate + Dihydrofolate (R02237, EC 6.3.2.12, 6.3.2.17). Catalysed by dihydrofolate synthase / folylpolyglutamate synthase: folC (HU754_019505).
Step 12: Dihydrofolate <=> Tetrahydrofolate. Tetrahydrofolate + NAD+ <=> Dihydrofolate + NADH + H+ (R00936, EC 1.5.1.3). Catalysed by dihydrofolate reductase: HU754_028590. Alternatively: Tetrahydrofolate + NADP+ <=> Dihydrofolate + NADPH + H+ (R00939, EC 1.5.1.3). Catalysed by dihydrofolate reductase: HU754_028590.

## Pyridoxal phosphate biosynthesis, erythrose-4P => pyridoxal-P (module M00124, complete in this genome)
Step 1: D-Erythrose 4-phosphate <=> 4-Phospho-D-erythronate. D-Erythrose 4-phosphate + NAD+ + H2O <=> 4-Phospho-D-erythronate + NADH + H+ (R01825, EC 1.2.1.72). Catalysed by D-erythrose 4-phosphate dehydrogenase: epd (HU754_028125).
Step 2: 4-Phospho-D-erythronate <=> 2-Oxo-3-hydroxy-4-phosphobutanoate. 4-Phospho-D-erythronate + NAD+ <=> 2-Oxo-3-hydroxy-4-phosphobutanoate + NADH + H+ (R04210, EC 1.1.1.290). Catalysed by erythronate-4-phosphate dehydrogenase: pdxB (HU754_020675).
Step 3: 2-Oxo-3-hydroxy-4-phosphobutanoate <=> O-Phospho-4-hydroxy-L-threonine. O-Phospho-4-hydroxy-L-threonine + 2-Oxoglutarate <=> 2-Oxo-3-hydroxy-4-phosphobutanoate + L-Glutamate (R05085, EC 2.6.1.52). Catalysed by phosphoserine aminotransferase: serC (HU754_021555).
Step 4: O-Phospho-4-hydroxy-L-threonine => 2-Amino-3-oxo-4-phosphonooxybutyrate. O-Phospho-4-hydroxy-L-threonine + NAD+ <=> 2-Amino-3-oxo-4-phosphonooxybutyrate + NADH + H+ (R05681, EC 1.1.1.262). Catalysed by 4-hydroxythreonine-4-phosphate dehydrogenase: pdxA (HU754_027430).
Step 5: 2-Amino-3-oxo-4-phosphonooxybutyrate => 3-Amino-2-oxopropyl phosphate. 2-Amino-3-oxo-4-phosphonooxybutyrate <=> 3-Amino-2-oxopropyl phosphate + CO2 (R07406, EC 1.1.1.262). Catalysed by 4-hydroxythreonine-4-phosphate dehydrogenase: pdxA.
Step 6: 3-Amino-2-oxopropyl phosphate => Pyridoxine phosphate. 3-Amino-2-oxopropyl phosphate + 1-Deoxy-D-xylulose 5-phosphate <=> Pyridoxine phosphate + Orthophosphate + 2 H2O (R05838, EC 2.6.99.2). Catalysed by pyridoxine 5-phosphate synthase: pdxJ (HU754_006495).
Step 7: Pyridoxine phosphate => Pyridoxal phosphate. Pyridoxine phosphate + Oxygen <=> Hydrogen peroxide + Pyridoxal phosphate (R00278, EC 1.4.3.5). Catalysed by pyridoxamine 5'-phosphate oxidase: pdxH (HU754_007665).

## Pyrimidine ribonucleotide biosynthesis, UMP => UDP/UTP,CDP/CTP (module M00052, complete in this genome)
Step 1: UMP <=> UDP. ATP + UMP <=> ADP + UDP (R00158, EC 2.7.4.22). Catalysed by uridylate kinase: pyrH (HU754_007040).
Step 2: UDP <=> UTP. ATP + UDP <=> ADP + UTP (R00156, EC 2.7.4.6). Catalysed by nucleoside-diphosphate kinase: ndk (HU754_024325).
Step 3: UTP => CTP. ATP + UTP + Ammonia <=> ADP + Orthophosphate + CTP (R00571, EC 6.3.4.2). Catalysed by CTP synthase: HU754_007120. Alternatively: ATP + UTP + L-Glutamine + H2O <=> ADP + Orthophosphate + CTP + L-Glutamate (R00573, EC 6.3.4.2). Catalysed by CTP synthase: HU754_007120.
Step 4: CTP <=> CDP. ATP + CDP <=> ADP + CTP (R00570, EC 2.7.4.6). Catalysed by nucleoside-diphosphate kinase: ndk.

## NAD biosynthesis, aspartate => quinolinate => NAD (module M00115, complete in this genome)
Step 1: L-Aspartate => Iminoaspartate. L-Aspartate + Oxygen <=> Iminoaspartate + Hydrogen peroxide (R00481, EC 1.4.3.16). Catalysed by L-aspartate oxidase: nadB (HU754_008310).
Step 2: Iminoaspartate => Quinolinate. Quinolinate + 2 H2O + Orthophosphate <=> Iminoaspartate + Glycerone phosphate (R04292, EC 2.5.1.72). Catalysed by quinolinate synthase: nadA (HU754_023210).
Step 3: Quinolinate => Nicotinate D-ribonucleotide. Nicotinate D-ribonucleotide + Diphosphate + CO2 <=> Quinolinate + 5-Phospho-alpha-D-ribose 1-diphosphate (R03348, EC 2.4.2.19). Catalysed by nicotinate-nucleotide pyrophosphorylase (carboxylating): nadC (HU754_005380).
Step 4: Nicotinate D-ribonucleotide => Deamino-NAD+. ATP + Nicotinate D-ribonucleotide <=> Diphosphate + Deamino-NAD+ (R03005, EC 2.7.7.18). Catalysed by nicotinate-nucleotide adenylyltransferase: nadD (HU754_026565).
Step 5: Deamino-NAD+ => NAD+. ATP + Deamino-NAD+ + L-Glutamine + H2O <=> AMP + Diphosphate + NAD+ + L-Glutamate (R00257, EC 6.3.5.1). Catalysed by NAD+ synthase (glutamine-hydrolysing): HU754_003890.

## Pantothenate biosynthesis, valine/L-aspartate => pantothenate (module M00119, complete in this genome)
Step 1: L-Valine <=> 3-Methyl-2-oxobutanoic acid. L-Valine + 2-Oxoglutarate <=> 3-Methyl-2-oxobutanoic acid + L-Glutamate (R01214, EC 2.6.1.42). Catalysed by branched-chain amino acid aminotransferase: HU754_012060.
Step 2: 3-Methyl-2-oxobutanoic acid => 2-Dehydropantoate. 5,10-Methylenetetrahydrofolate + 3-Methyl-2-oxobutanoic acid + H2O <=> Tetrahydrofolate + 2-Dehydropantoate (R01226, EC 2.1.2.11). Catalysed by 3-methyl-2-oxobutanoate hydroxymethyltransferase: panB (HU754_025540).
Step 3: 2-Dehydropantoate => (R)-Pantoate. (R)-Pantoate + NADP+ <=> 2-Dehydropantoate + NADPH + H+ (R02472, EC 1.1.1.169). Catalysed by 2-dehydropantoate 2-reductase: HU754_021270, HU754_023335.
Step 4: New starting compound: L-Aspartate => beta-Alanine. L-Aspartate <=> beta-Alanine + CO2 (R00489, EC 4.1.1.11). Catalysed by aspartate 1-decarboxylase: HU754_025550.
Step 5: (R)-Pantoate + beta-Alanine => Pantothenate. ATP + (R)-Pantoate + beta-Alanine <=> AMP + Diphosphate + Pantothenate (R02473, EC 6.3.2.1). Catalysed by pantoate--beta-alanine ligase: panC (HU754_025545).

## Coenzyme A biosynthesis, pantothenate => CoA (module M00120, complete in this genome)
Step 1: Pantothenate => D-4'-Phosphopantothenate. ATP + Pantothenate <=> ADP + D-4'-Phosphopantothenate (R03018, EC 2.7.1.33). Catalysed by type III pantothenate kinase: HU754_027220.
Step 2: D-4'-Phosphopantothenate => (R)-4'-Phosphopantothenoyl-L-cysteine. CTP + D-4'-Phosphopantothenate + L-Cysteine <=> CMP + Diphosphate + (R)-4'-Phosphopantothenoyl-L-cysteine (R04231, EC 6.3.2.5). Catalysed by phosphopantothenoylcysteine decarboxylase / phosphopantothenate---cysteine ligase: coaBC (HU754_000135).
Step 3: (R)-4'-Phosphopantothenoyl-L-cysteine => Pantetheine 4'-phosphate. (R)-4'-Phosphopantothenoyl-L-cysteine <=> Pantetheine 4'-phosphate + CO2 (R03269, EC 4.1.1.36). Catalysed by phosphopantothenoylcysteine decarboxylase / phosphopantothenate---cysteine ligase: coaBC.
